One subsystem of model_modified (SysBioChalmers/EnzymeConstrained_humanModels), a genome-scale metabolic model of Homo sapiens: 74 reactions and 88 genes.

1. HMR_0735, EC 2.7.8.27
   ceramide pool + PC-LD pool => 1,2-diacylglycerol-LD-TAG pool + SM pool  (Golgi apparatus)
   Genes: SGMS2 or SGMS1

2. HMR_0738, EC 2.3.1.50
   palmitoyl-CoA + serine => 3-dehydrosphinganine + CO2 + CoA  (cytosol)
   Genes: SPTLC1 or SPTLC2 or SPTLC3

3. HMR_0741, EC 1.1.1.102
   3-dehydrosphinganine + H+ + NADPH => NADP+ + sphinganine  (cytosol)
   Genes: KDSR

4. HMR_0744, EC 2.7.1.91
   ATP + sphinganine => ADP + sphinganine-1-phosphate  (cytosol)
   Genes: SPHK2 or DBP or SPHK1

5. HMR_0746, EC 3.1.3.4
   H2O + sphinganine-1-phosphate => Pi + sphinganine  (cytosol)
   Genes: PLPP1 or LPIN2 or LPIN3 or LPIN1 or PLPP3

6. Sphingosine N-Acyltransferase, EC 2.3.1.24
   acyl-CoA-LD-SM pool + sphinganine => CoA + dihydroceramide pool  (cytosol)
   Genes: CERS4 or CERS5 or CERS2 or CERS6 or CERS1

7. HMR_0715, EC 1.14.-.-
   dihydroceramide pool + H+ + NADPH + O2 => H2O + NADP+ + phytoceramide pool  (cytosol)
   Genes: DEGS2

8. HMR_0716, EC 3.5.1.23
   H2O + phytoceramide pool => fatty acid-LD-SM pool + phytosphingosine  (cytosol)
   Genes: ACER3 or ASAH1 or ACER2 or ASAH2

9. Ceramidase, EC 3.5.1.23
   dihydroceramide pool + H2O <=> fatty acid-LD-SM pool + sphinganine  (cytosol)
   Genes: ACER3 or ASAH1 or ACER2 or ASAH2

10. HMR_0754, EC 1.14.-.-
   dihydroceramide pool + H+ + NADPH + O2 => ceramide pool + 2 H2O + NADP+  (cytosol)
   Genes: DEGS1

11. HMR_0736, EC 2.7.8.27
   ceramide pool + PC-LD pool => 1,2-diacylglycerol-LD-TAG pool + SM pool  (cytosol)
   Genes: SGMS2 or SGMS1

12. Sphingomyelin Phosphodiesterase, EC 3.1.4.12
   H2O + SM pool => ceramide pool + phosphocholine  (cytosol)
   Genes: SMPD2 or SMPD4 or SMPD1

13. Sphingosine N-Acyltransferase, EC 2.3.1.24
   ceramide pool + CoA => acyl-CoA-LD-SM pool + sphingosine  (cytosol)
   Genes: CERS4 or CERS5 or CERS2 or CERS6 or CERS1

14. HMR_0773, EC 2.7.1.91
   ATP + sphingosine => ADP + sphingosine-1-phosphate  (cytosol)
   Genes: SPHK2 or DBP or SPHK1

15. HMR_0775, EC 3.1.3.4
   H2O + sphingosine-1-phosphate => Pi + sphingosine  (cytosol)
   Genes: PLPP1 or LPIN2 or LPIN3 or LPIN1 or PLPP3

16. HMR_0779, EC 4.1.2.27
   sphingosine-1-phosphate => ethanolamine-phosphate + hexadecenal  (cytosol)
   Genes: SGPL1

17. HMR_0748, EC 4.1.2.27
   ethanolamine-phosphate + hexadecanal => sphinganine-1-phosphate  (cytosol)
   Genes: SGPL1

18. HMR_0781, EC 1.3.1.27
   H+ + hexadecenal + NADPH => hexadecanal + NADP+  (cytosol)

19. HMR_0760, EC 2.7.1.138
   ATP + ceramide pool => ADP + ceramide-1P pool  (cytosol)
   Genes: CERK

20. Phosphatidate Phosphatase, EC 3.1.3.4
   ceramide-1P pool + H2O => ceramide pool + Pi  (cytosol)
   Genes: PLPP1 or LPIN2 or PLPPR2 or LPIN3 or LPIN1 or PLPP5 or PLPP3

21. Ceramide Glucosyltransferase, EC 2.4.1.80
   ceramide pool + UDP-glucose => glucosylceramide pool + UDP  (cytosol)
   Genes: UGCG

22. HMR_0762, EC 3.2.1.45
   glucosylceramide pool + H2O => ceramide pool + glucose  (cytosol)
   Genes: GBA2 or GBA1

23. HMR_8245
   H2O + SM pool => fatty acid-LD-TG1 pool + sphingosylphosphorylcholine  (cytosol)

24. HMR_8246, EC 3.1.4.12
   H2O + sphingosylphosphorylcholine => phosphocholine + sphingosine  (cytosol)
   Genes: SMPD2 or SMPD4 or SMPD1

25. HMR_8219
   dihydroceramide pool + NADP+ => ceramide pool + H+ + NADPH  (cytosol)
   Genes: DEGS1

26. HMR_8220
   dihydroceramide pool + FAD => ceramide pool + FADH2  (cytosol)
   Genes: DEGS1

27. HMR_0766, EC 3.2.1.23
   galactose + glucosylceramide pool => H2O + LacCer pool  (extracellular)
   Genes: GLB1L or GLB1

28. Phosphatidate Phosphatase, EC 3.1.3.4
   H2O + sphingosine-1-phosphate => Pi + sphingosine  (extracellular)
   Genes: PLPP1

29. HMR_8147, EC 2.4.1.-
   glucosylceramide pool + UDP-galactose => LacCer pool + UDP  (Golgi apparatus)
   Genes: B3GNT3

30. HMR_8148, EC 2.4.1.228
   LacCer pool + UDP-galactose => globotriaosylceramide + UDP  (Golgi apparatus)
   Genes: A4GALT

31. HMR_8149, EC 2.4.1.79
   globotriaosylceramide + UDP-N-acetyl-D-galactosamine => globoside + UDP  (Golgi apparatus)
   Genes: B3GALNT1

32. HMR_8150, EC 2.4.1.-
   globoside + UDP-galactose => galactosylgloboside + H+ + UDP  (Golgi apparatus)
   Genes: B3GALT5

33. HMR_8151, EC 2.4.1.-
   galactosylgloboside + UDP-N-acetylglucosamine => glcnac-gal-globoside + H+ + UDP  (Golgi apparatus)
   Genes: B3GNT3

34. HMR_8152, EC 2.4.1.-
   glcnac-gal-globoside + UDP-galactose => gal-glcnac-gal-globoside + UDP  (Golgi apparatus)
   Genes: B3GNT3

35. HMR_8155, EC 2.4.99.4
   CMP-N-acetylneuraminate + galactosylgloboside => CMP + sialyl-galactosylgloboside  (Golgi apparatus)
   Genes: ST3GAL1 or ST3GAL4 or ST3GAL2

36. HMR_8194, EC 2.4.1.-
   globoside + N-acetylgalactosamine => beta-GalNAc-globoside + H2O  (Golgi apparatus)
   Genes: B3GNT3

37. HMR_8198, EC 2.4.1.88
   globoside + UDP-N-acetyl-D-galactosamine => alpha-GalNAc-globoside + UDP  (Golgi apparatus)
   Genes: GBGT1

38. HMR_8249, EC 2.4.1.-
   globotriaosylceramide + UDP-galactose => galthcrm heparan sulfate + UDP  (Golgi apparatus)
   Genes: B3GNT3

39. HMR_8250, EC 2.4.1.-
   galthcrm heparan sulfate + UDP-galactose => galgalthcrm heparan sulfate + UDP  (Golgi apparatus)
   Genes: B3GNT3

40. HMR_8251, EC 2.4.1.-
   galgalthcrm heparan sulfate + UDP-galactose => galgalgalthcrm heparan sulfate + UDP  (Golgi apparatus)
   Genes: B3GNT3

41. HMR_8165, EC 2.4.1.92
   LacCer pool + UDP-N-acetyl-D-galactosamine => GA2 + UDP  (Golgi apparatus)
   Genes: B4GALNT1

42. HMR_8166, EC 2.4.1.62
   GA2 + UDP-galactose => GA1 + UDP  (Golgi apparatus)
   Genes: B3GALT4

43. HMR_8167, EC 2.4.99.4
   CMP-N-acetylneuraminate + GA1 => CMP + GM1b  (Golgi apparatus)
   Genes: ST3GAL1 or ST3GAL4 or ST3GAL2

44. HMR_8168, EC 2.4.99.-, 2.4.99.7
   CMP-N-acetylneuraminate + GM1b => CMP + GD1alpha  (Golgi apparatus)
   Genes: ST6GALNAC4 or ST6GALNAC6

45. HMR_8172, EC 2.4.99.-
   CMP-N-acetylneuraminate + GA2 => CMP + GM2alpha  (Golgi apparatus)
   Genes: ST6GALNAC2

46. HMR_8173, EC 2.4.1.-
   GM2alpha + UDP-galactose => GM1alpha + UDP  (Golgi apparatus)
   Genes: B3GNT3

47. HMR_8184, EC 2.4.99.9
   CMP-N-acetylneuraminate + LacCer pool => CMP + GM3  (Golgi apparatus)
   Genes: ST3GAL5

48. HMR_8179
   CMP-N-acetylneuraminate + GM3 => CMP + GD3  (Golgi apparatus)
   Genes: ST8SIA1

49. HMR_8180, EC 2.4.99.-
   CMP-N-acetylneuraminate + GD3 => CMP + GT3  (Golgi apparatus)
   Genes: ST8SIA5

50. HMR_8192, EC 2.4.1.92
   GT3 + UDP-N-acetyl-D-galactosamine => GT2 + UDP  (Golgi apparatus)
   Genes: B4GALNT1

51. HMR_8228
   acetyl-CoA + GT3 => 9-O-acetylated-GT3 + CoA  (Golgi apparatus)
   Genes: SLC33A1

52. HMR_8191, EC 2.4.1.92
   GD3 + UDP-N-acetyl-D-galactosamine => GD2 + UDP  (Golgi apparatus)
   Genes: B4GALNT1

53. HMR_8186, EC 2.4.1.62
   GD2 + UDP-galactose => GD1b + UDP  (Golgi apparatus)
   Genes: B3GALT4

54. HMR_8189, EC 2.4.99.4
   CMP-N-acetylneuraminate + GD1b => CMP + GT1b  (Golgi apparatus)
   Genes: ST3GAL1 or ST3GAL4 or ST3GAL2

55. HMR_8178, EC 2.4.99.-
   CMP-N-acetylneuraminate + GT1b => CMP + GQ1balpha  (Golgi apparatus)
   Genes: ST6GALNAC6

56. HMR_8226
   acetyl-CoA + GD3 => 9-O-acetylated-GD3 + CoA  (Golgi apparatus)
   Genes: SLC33A1

57. HMR_8190, EC 2.4.1.92
   GM3 + UDP-N-acetyl-D-galactosamine => GM2 + UDP  (Golgi apparatus)
   Genes: B4GALNT1

58. HMR_8185, EC 2.4.1.62
   GM2 + UDP-galactose => GM1 + UDP  (Golgi apparatus)
   Genes: B3GALT4

59. HMR_8188, EC 2.4.99.4
   CMP-N-acetylneuraminate + GM1 => CMP + GD1a  (Golgi apparatus)
   Genes: ST3GAL1 or ST3GAL4 or ST3GAL2

60. HMR_8175, EC 2.4.99.-
   CMP-N-acetylneuraminate + GD1a => CMP + GT1aalpha  (Golgi apparatus)
   Genes: ST6GALNAC6

61. HMR_8201, EC 3.2.1.49
   alpha-GalNAc-globoside + UDP => globoside + UDP-N-acetyl-D-galactosamine  (lysosome)
   Genes: NAGA

62. HMR_0786, EC 3.2.1.23
   H2O + LacCer pool => galactose + glucosylceramide pool  (lysosome)
   Genes: GLB1

63. HMR_8206, EC 2.8.2.11
   D-galactosyl-N-acylsphingosine + PAPS => PAP + sulfatide galactocerebroside  (Golgi apparatus)
   Genes: GAL3ST1

64. HMR_8209
   H2O + sulfatide galactocerebroside => D-galactosyl-N-acylsphingosine + sulfate  (lysosome)
   Genes: ARSA

65. HMR_8211
   ceramide pool + H2O => fatty acid-LD-TG1 pool + sphingosine  (lysosome)
   Genes: ASAH1

66. HMR_8212, EC 2.8.2.11
   digalactosylceramide + PAPS => digalactosylceramidesulfate + PAP  (Golgi apparatus)
   Genes: GAL3ST1

67. HMR_8217, EC 3.2.1.22
   digalactosylceramide + H2O => D-galactosyl-N-acylsphingosine + galactose  (lysosome)
   Genes: GLA

68. HMR_8224
   acetyl-CoA + GD3 => 9-O-acetylated-GD3 + CoA  (cytosol)
   Genes: SLC33A1

69. HMR_8227
   acetyl-CoA + GT3 => 9-O-acetylated-GT3 + CoA  (cytosol)
   Genes: SLC33A1

70. HMR_8233, EC 3.1.3.-
   H2O + sphinganine-1-phosphate => Pi + sphinganine  (endoplasmic reticulum)
   Genes: SGPP1

71. HMR_8235, EC 3.1.3.-
   H2O + sphingosine-1-phosphate => Pi + sphingosine  (endoplasmic reticulum)
   Genes: SGPP1

72. HMR_8238, EC 4.1.2.27
   H2O + sphingosine-1-phosphate => ethanolamine-phosphate + palmitate  (endoplasmic reticulum)
   Genes: SGPL1

73. HMR_8248, EC 2.4.1.80
   ceramide pool + UDP-glucose => glucosylceramide pool + UDP  (endoplasmic reticulum)
   Genes: UGCG

74. HMR 0765, EC 2.4.1.-
   glucosylceramide pool + UDP-galactose => LacCer pool + UDP  (endoplasmic reticulum)
   Genes: GLT8D1 or B4GALT7 or PIGV or PIGB or POMGNT1 or B4GALT1 or UGGT2 or B4GALT2 or B4GALT6 or PIGZ or B4GALT4 or STT3A or UGGT1 or B4GALNT3 or PIGM or OGT or B4GALT5 or B4GALT3 or B3GALNT2 or POGLUT1 or STT3B or B3GNT2 or POFUT3 or QTGAL or B3GNT8 or B3GNT3 or B4GALNT4 or B3GLCT or POFUT4 or B3GNT9

Subsystem: Sphingolipid metabolism